Pathway: Cationic antimicrobial peptide (CAMP) resistance - Helicobacter pylori Aklavik86
KEGG pathway hpyk01503
Organism: Helicobacter pylori Aklavik86 (Prokaryotes > Bacteria > Campylobacterota > Helicobacter)
The steps and any description are KEGG's general ones. This genome's genes are matched to them by orthology.
Class: Human Diseases > Drug resistance: antimicrobial

Interactions and regulation (reference wiring, genes placed by orthology):
* Key: -> activation, -| inhibition, => induced expression, =| repressed expression, --- binding, -+- dissociation, ..> indirect effect, -/- lost interaction, ... state change.
* HPAKL86_02105 [acrA] --- HPAKL86_02110 [acrB]
* the complex of HPAKL86_02105 [acrA] + HPAKL86_02110 [acrB] --- HPAKL86_00490 [tolC]/HPAKL86_02100 [tolC]
* HPAKL86_00665 [lpxA] -> KDO2-lipid A

Genes:
* HPAKL86_00800: lipid
* HPAKL86_05090: N-acetylmuramoyl-L-alanine amidase [K01448; EC 3.5.1.28]
* HPAKL86_03215: serine protease [K04771; EC 3.4.21.107]
* HPAKL86_01115: peptidyl-prolyl cis-trans isomerase B, cyclosporin-type rotamase (ppi) [K03767; EC 5.2.1.8]
* HPAKL86_02105: efflux transporter [K03585]
* HPAKL86_02110: cytoplasmic pump protein of the hefABC efflux system HefC [K18138]
* HPAKL86_00490: lipase-like protein [K12340]
* HPAKL86_02100: outer-membrane protein of the hefABC efflux system HefA [K12340]
* HPAKL86_00665: UDP-N-acetylglucosamine acyltransferase [K00677; EC 2.3.1.129]
